One subsystem of SRR9205841.asm1 (Gibbons-Lab/2021_microbiome_course_data), a genome-scale metabolic model of an organism or community that the file does not name: 410 reactions and 505 genes (part 3 of 3).
The model file names no subsystems; reactions are grouped by the subsystem or pathway that their identifiers have in BiGG, VMH, KEGG or MetaCyc, so a group may be only a fragment of its pathway.

- H+ [periplasm] + Phenylpropanoate [periplasm] => H+ [cytosol] + Phenylpropanoate [cytosol]. 3-phenylpropionate transport via proton symport, reversible (periplasm), encoded by k141_200_12 or k141_209_70. MetaNetX MNXR103135.
- ATP [cytosol] + H2O [cytosol] + L-Prolinylglycine [periplasm] => ADP [cytosol] + H+ [cytosol] + Phosphate [cytosol] + L-Prolinylglycine [cytosol]. L-Prolinylglycine (Pro-Gly) transport via ABC system (periplasm), encoded by (k141_103_50 and k141_103_51 and k141_103_52 and k141_103_53 and k141_31_57) or (k141_103_50 and k141_103_51 and k141_103_53 and k141_31_55 and k141_31_57) or (k141_103_51 and k141_103_52 and k141_103_53 and k141_31_53 and k141_31_57) or (k141_31_53 and k141_31_54 and k141_31_55 and k141_31_56 and k141_31_57). MetaNetX MNXR103190.
- ATP [cytosol] + H2O [cytosol] + L-Proline [periplasm] => ADP [cytosol] + H+ [cytosol] + Phosphate [cytosol] + L-Proline [cytosol]. L-proline transport via ABC system (periplasm), encoded by k141_486_34 or (k141_413_30 and k141_413_31 and k141_413_32) or (k141_413_30 and k141_413_32 and k141_413_33) or (k141_486_34 and k141_486_36 and k141_91_342) or (k141_486_34 and k141_91_341 and k141_91_342) or (k141_91_341 and k141_91_342 and k141_91_343) or (k141_31_120 and k141_45_50 and k141_45_52 and k141_478_117) or (k141_448_2 and k141_448_3 and k141_448_4 and k141_448_5). Rhea 29815, 29816; MetaNetX MNXR103210.
- H+ [periplasm] + L-Proline [periplasm] => H+ [cytosol] + L-Proline [cytosol]. L-proline reversible transport via proton symport (periplasm), encoded by k141_122_3 or k141_154_82 or k141_400_75 or k141_532_203 or k141_551_40. Rhea 28963, 28964; MetaNetX MNXR103211.
- Sodium [periplasm] + L-Proline [periplasm] => Sodium [cytosol] + L-Proline [cytosol]. Na+/Proline-L symporter (periplasm), encoded by k141_433_7 or k141_446_3. Rhea 28967, 28968; MetaNetX MNXR103197.
- Pseudouridine [periplasm] => Pseudouridine [cytosol]. Pseudouridine transport via permease, encoded by k141_529_22.
- ATP [cytosol] + H2O [cytosol] + Putrescine [periplasm] => ADP [cytosol] + H+ [cytosol] + Phosphate [cytosol] + Putrescine [cytosol]. Putrescine transport via ABC system (periplasm) (EC 3.6.3.31), encoded by k141_35_62 or (k141_35_62 and k141_35_63) or (k141_467_116 and k141_49_63) or (k141_35_60 and k141_35_62 and k141_35_63) or (k141_35_60 and k141_35_61 and k141_35_62 and k141_35_63) or (k141_467_114 and k141_467_115 and k141_467_117 and k141_478_147) or (k141_467_114 and k141_467_115 and k141_478_147 and k141_478_148) or (k141_467_114 and k141_467_116 and k141_478_146 and k141_478_148) or (k141_467_114 and k141_467_117 and k141_478_146 and k141_478_147) or (k141_467_116 and k141_478_145 and k141_478_146 and k141_478_148) or (k141_478_145 and k141_478_146 and k141_478_147 and k141_478_148) or (k141_49_60 and k141_49_61 and k141_49_62 and k141_49_63) or (k141_49_60 and k141_49_61 and k141_49_63 and k141_71_100). Rhea 29995, 29996; MetaNetX MNXR103338.
- Ornithine [cytosol] + Putrescine [periplasm] <=> Ornithine [periplasm] + Putrescine [cytosol]. Putrescine/ornithine antiporter (periplasm), encoded by k141_6_69. Rhea 28827, 28828; MetaNetX MNXR103336.
- L-Arginine [periplasm] + Ornithine [cytosol] <=> L-Arginine [cytosol] + Ornithine [periplasm]. Arginine/ornithine antiporter (periplasm), encoded by k141_153_13 or k141_168_59. Rhea 34991, 34992; MetaNetX MNXR95946.
- Agmatine [cytosol] + L-Arginine [periplasm] <=> Agmatine [periplasm] + L-Arginine [cytosol]. Arginine/agmatine antiport (periplasm), encoded by k141_400_80. Rhea 29651, 29652; MetaNetX MNXR95938.
- L-Arginine [cytosol] + H+ [periplasm] => L-Arginine [periplasm] + H+ [cytosol]. L-arginine transport out via proton antiport (cytoplasm to periplasm), encoded by k141_354_22 or k141_91_103. MetaNetX MNXR95954.
- L-Arginine [periplasm] + ATP [cytosol] + H2O [cytosol] => ADP [cytosol] + L-Arginine [cytosol] + H+ [cytosol] + Phosphate [cytosol]. L-arginine transport via ABC system (periplasm) (EC 3.6.3.21), encoded by (k141_478_104 and k141_529_147) or (k141_529_147 and k141_529_148 and k141_529_149) or (k141_167_221 and k141_167_222 and k141_529_149 and k141_529_151) or (k141_167_222 and k141_167_223 and k141_529_147 and k141_529_151) or (k141_167_222 and k141_529_147 and k141_529_149 and k141_529_151) or (k141_434_102 and k141_434_99 and k141_478_155 and k141_478_156) or (k141_448_2 and k141_448_3 and k141_448_4 and k141_448_5) or (k141_529_147 and k141_529_148 and k141_529_149 and k141_529_151) or (k141_434_100 and k141_434_101 and k141_434_102 and k141_434_103 and k141_434_99) or (k141_434_100 and k141_434_101 and k141_434_103 and k141_434_99 and k141_478_154) or (k141_434_100 and k141_478_153 and k141_478_154 and k141_478_155 and k141_478_157). Rhea 29879, 29880; MetaNetX MNXR95952.
- L-Arginine [periplasm] + H+ [periplasm] => L-Arginine [cytosol] + H+ [cytosol]. L lysine transport in via proton symport  periplasm, encoded by k141_532_160.
- ATP [cytosol] + H2O [cytosol] + Ornithine [periplasm] => ADP [cytosol] + H+ [cytosol] + Ornithine [cytosol] + Phosphate [cytosol]. Ornithine transport via ABC system (periplasm) (EC 3.6.3.21), encoded by (k141_529_147 and k141_529_148 and k141_529_149) or (k141_167_221 and k141_167_222 and k141_529_149 and k141_529_151) or (k141_167_222 and k141_167_223 and k141_529_147 and k141_529_151) or (k141_167_222 and k141_529_147 and k141_529_149 and k141_529_151) or (k141_434_103 and k141_478_155 and k141_529_147 and k141_529_148) or (k141_529_147 and k141_529_148 and k141_529_149 and k141_529_151). Rhea 29883, 29884; MetaNetX MNXR102222.
- H+ [periplasm] + Putrescine [periplasm] => H+ [cytosol] + Putrescine [cytosol]. Putrescine transport in via proton symport, encoded by k141_434_17 or k141_532_114 or k141_6_69. Rhea 28891, 28892; MetaNetX MNXR103340.
- Pyridoxamine [periplasm] => Pyridoxamine [cytosol]. Pyridoxamine import, no gene assigned. Rhea 28466, 28467; MetaNetX MNXR103358.
- Pyridoxine [periplasm] => Pyridoxine [cytosol]. Pyridoxine import, no gene assigned. Rhea 28470, 28471; MetaNetX MNXR103364.
- Pyridoxal [periplasm] => Pyridoxal [cytosol]. Pyridoxal import, no gene assigned. Rhea 28462, 28463; MetaNetX MNXR103370.
- H+ [periplasm] + Pyruvate [periplasm] => H+ [cytosol] + Pyruvate [cytosol]. Pyruvate reversible transport via proton symport (periplasm), encoded by k141_102_5. MetaNetX MNXR103385.
- Sodium [periplasm] + Pyruvate [periplasm] => Sodium [cytosol] + Pyruvate [cytosol]. Pyruvate transport via sodium symport, encoded by k141_102_5. MetaNetX MNXR103387.
- P-methyltoluene [periplasm] => P-methyltoluene [cytosol]. P methyltoluene passive diffusion, no gene assigned. MetaNetX MNXR103388.
- H+ [periplasm] + Quinate [periplasm] => H+ [cytosol] + Quinate [cytosol]. Quinateproton symport transport, encoded by k141_279_88. MetaNetX MNXR103399.
- ATP [cytosol] + H2O [cytosol] + D-Ribose [periplasm] => ADP [cytosol] + H+ [cytosol] + Phosphate [cytosol] + D-Ribose [cytosol]. D-ribose transport via ABC system (periplasm) (EC 3.6.3.17), encoded by k141_25_33 or (k141_189_73 and k141_189_75 and k141_56_91) or (k141_260_21 and k141_91_201 and k141_91_412) or (k141_263_5 and k141_279_115 and k141_91_412) or (k141_263_6 and k141_263_8 and k141_400_53) or (k141_56_88 and k141_56_89 and k141_56_90) or (k141_189_73 and k141_189_74 and k141_189_75 and k141_56_91) or (k141_189_74 and k141_56_88 and k141_56_90 and k141_56_91) or (k141_260_19 and k141_260_21 and k141_263_6 and k141_263_8) or (k141_260_21 and k141_263_6 and k141_263_7 and k141_263_8) or (k141_263_5 and k141_263_6 and k141_263_7 and k141_263_8). Rhea 29903, 29904; MetaNetX MNXR104034.
- H+ [periplasm] + L-Rhamnose [periplasm] => H+ [cytosol] + L-Rhamnose [cytosol]. L-rhamnose transport via proton symport (periplasm), encoded by k141_12_59 or k141_541_100. Rhea 29947, 29948; MetaNetX MNXR104041.
- ATP [cytosol] + H2O [cytosol] + Salmochelin-S4 [cytosol] => ADP [cytosol] + H+ [cytosol] + Phosphate [cytosol] + Salmochelin-S4 [periplasm]. Salmochelin S4 transport via ABC system periplasm, encoded by k141_467_152 or k141_85_16. MetaNetX MNXR104260.
- Salmochelin-SX [periplasm] <=> Salmochelin-SX [cytosol]. Salmochelin SX facilitated transport periplasm, no gene assigned. MetaNetX MNXR104262.
- H+ [periplasm] + Shikimate [periplasm] => H+ [cytosol] + Shikimate [cytosol]. Shikimate transport in via proton symport (periplasm), encoded by k141_279_88 or k141_363_15 or k141_478_37. Rhea 28971, 28972; MetaNetX MNXR104393.
- ATP [cytosol] + H2O [cytosol] + Sulfite [periplasm] => ADP [cytosol] + H+ [cytosol] + Phosphate [cytosol] + Sulfite [cytosol]. Sulfite transport via ABC system (periplasm), encoded by (k141_214_40 and k141_222_27 and k141_222_28 and k141_222_29) or (k141_214_40 and k141_222_28 and k141_326_27 and k141_326_29). MetaNetX MNXR104458.
- Sodium [periplasm] + Sulfate [periplasm] => Sodium [cytosol] + Sulfate [cytosol]. Sulfate transport via sodium symport, encoded by k141_529_132.
- ATP [cytosol] + H2O [cytosol] + Sulfoacetate [periplasm] => ADP [cytosol] + H+ [cytosol] + Phosphate [cytosol] + Sulfoacetate [cytosol]. Sulfoacetate transport via ABC system (periplasm), encoded by k141_154_50 or k141_346_37 or (k141_154_50 and k141_532_173) or (k141_346_37 and k141_85_35) or (k141_154_49 and k141_532_172 and k141_532_173) or (k141_346_37 and k141_346_39 and k141_346_40) or (k141_346_37 and k141_346_39 and k141_85_35) or (k141_346_39 and k141_85_35 and k141_85_38). MetaNetX MNXR104645.
- 3 H+ [periplasm] + D-tartrate [periplasm] => 3 H+ [cytosol] + D-tartrate [cytosol]. D-tartrate transport via proton symport (3 H) (periplasm), encoded by k141_400_89. MetaNetX MNXR104725.
- ATP [cytosol] + H2O [cytosol] + Taurine [periplasm] => ADP [cytosol] + H+ [cytosol] + Phosphate [cytosol] + Taurine [cytosol]. Taurine transport via ABC system (periplasm) (EC 3.6.3.36), encoded by k141_154_50 or (k141_154_50 and k141_532_173) or (k141_154_49 and k141_532_172 and k141_532_173) or (k141_346_39 and k141_85_35 and k141_85_38) or (k141_532_171 and k141_532_172 and k141_532_173). Rhea 14613, 14614; MetaNetX MNXR104732.
- Thiocyanate [periplasm] <=> Thiocyanate [cytosol]. Thiocyanate transport via diffusion  periplasm to periplasm, spontaneous (no gene).
- H+ [periplasm] + Thymidine [periplasm] => H+ [cytosol] + Thymidine [cytosol]. Thymidine transport in via proton symport (periplasm), encoded by k141_222_47 or k141_44_28 or k141_91_68. Rhea 29955, 29956; MetaNetX MNXR104818.
- ATP [cytosol] + H2O [cytosol] + Thiamin [periplasm] => ADP [cytosol] + H+ [cytosol] + Phosphate [cytosol] + Thiamin [cytosol]. Thiamine transport via ABC system (periplasm), encoded by (k141_84_44 and k141_84_45 and k141_84_46) or (k141_84_44 and k141_84_45 and k141_90_30) or (k141_84_44 and k141_90_29 and k141_90_30). MetaNetX MNXR138862.
- H+ [periplasm] + Thymine [cytosol] => H+ [cytosol] + Thymine [periplasm]. Thymine transport out via proton antiport (periplasm), no gene assigned. MetaNetX MNXR104854.
- 2 4 6 Trinitrotoluene [periplasm] => 2 4 6 Trinitrotoluene [cytosol]. Trinitrotoluene transport via diffusion  periplasm to cytosol  irreversible, no gene assigned.
- H+ [periplasm] + Tetracycline [periplasm] => H+ [cytosol] + Tetracycline [cytosol]. Tetracycline transport, no gene assigned.
- H+ [periplasm] + Urate [periplasm] => H+ [cytosol] + Urate [cytosol]. Uric acid transporter, encoded by k141_76_68.
- H+ [periplasm] + Uracil [periplasm] => H+ [cytosol] + Uracil [cytosol]. Uracil transport in via proton symport (periplasm), encoded by k141_200_65 or k141_202_111 or k141_450_279 or k141_76_68 or k141_85_80. Rhea 29239, 29240; MetaNetX MNXR105148.
- Urea [periplasm] <=> Urea [cytosol]. Urea transport via facilitate diffusion (periplasm), encoded by k141_214_31 or k141_541_38. Rhea 32799, 32800; MetaNetX MNXR105156.
- H+ [periplasm] + Uridine [periplasm] => H+ [cytosol] + Uridine [cytosol]. Uridine transport in via proton symport (periplasm), encoded by k141_44_28 or k141_91_68. Rhea 29951, 29952; MetaNetX MNXR105166.
- H+ [periplasm] + Xanthine [periplasm] => H+ [cytosol] + Xanthine [cytosol]. Xanthine transport in via proton symport (periplasm), encoded by k141_202_111 or k141_206_50 or k141_450_279 or k141_76_68. Rhea 29663, 29664; MetaNetX MNXR105227.
- H+ [periplasm] + Xanthosine [periplasm] => H+ [cytosol] + Xanthosine [cytosol]. Xanthosine transport via proton symport (periplasm), encoded by k141_326_47. Rhea 28939, 28940; MetaNetX MNXR105246.
- H+ [periplasm] + L-Xylulose [periplasm] => H+ [cytosol] + L-Xylulose [cytosol]. L-xylulose transport in via proton symport (periplasm), encoded by (k141_189_40 and k141_45_33) or (k141_45_33 and k141_45_35). MetaNetX MNXR138930.
- ATP [cytosol] + H2O [cytosol] + D-Xylose [periplasm] => ADP [cytosol] + H+ [cytosol] + Phosphate [cytosol] + D-Xylose [cytosol]. D-xylose transport via ABC system (periplasm), encoded by k141_140_38 and k141_140_39 and k141_140_40. Rhea 29899, 29900; MetaNetX MNXR105268.
- H+ [periplasm] + D-Xylose [periplasm] => H+ [cytosol] + D-Xylose [cytosol]. D-xylose transport in via proton symport (periplasm), encoded by k141_200_10 or k141_365_4 or k141_424_142. Rhea 28959, 28960; MetaNetX MNXR105271.
- 4-Hydroxybenzoate [cytosol] + H+ [periplasm] => 4-Hydroxybenzoate [periplasm] + H+ [cytosol]. 4-hydroxybenzoate transport out via antiporter, encoded by k141_194_172 and k141_194_173.
- 4-Hydroxybenzoate [periplasm] + H+ [periplasm] => 4-Hydroxybenzoate [cytosol] + H+ [cytosol]. UHBZ1t LPAREN pp RPAREN, encoded by k141_145_14. MetaNetX MNXR105109.
- ATP [cytosol] + H2O [cytosol] + (2R,4S)-2-methyl-2,3,3,4-tetrahydroxytetrahydrofuran [periplasm] => ADP [cytosol] + H+ [cytosol] + (2R,4S)-2-methyl-2,3,3,4-tetrahydroxytetrahydrofuran [cytosol] + Phosphate [cytosol]. Autoinducer-2 ABC transporter, encoded by k141_507_59 and k141_507_60 and k141_507_61 and k141_507_62.
- (2R,4S)-2-methyl-2,3,3,4-tetrahydroxytetrahydrofuran [cytosol] => (2R,4S)-2-methyl-2,3,3,4-tetrahydroxytetrahydrofuran [periplasm]. Quorum signal AI-2 exporter, encoded by k141_168_55.
- L-Alanine [periplasm] + ATP [cytosol] + H2O [cytosol] => ADP [cytosol] + L-Alanine [cytosol] + H+ [cytosol] + Phosphate [cytosol]. L-alanine transport via ABC system (periplasm), encoded by (k141_31_120 and k141_45_50 and k141_45_52 and k141_478_117) or (k141_31_115 and k141_31_118 and k141_31_119 and k141_31_120 and k141_31_121) or (k141_31_115 and k141_31_119 and k141_31_120 and k141_31_121 and k141_45_49) or (k141_31_117 and k141_31_118 and k141_31_120 and k141_45_50 and k141_45_52) or (k141_31_119 and k141_31_120 and k141_31_121 and k141_45_46 and k141_45_49). MetaNetX MNXR95703.
- L-Alanine [cytosol] => L-Alanine [periplasm]. L-alanine export via facilited diffusion, encoded by k141_91_351.
- L-Alanine [periplasm] + H+ [periplasm] => L-Alanine [cytosol] + H+ [cytosol]. L-alanine transport in via proton symport (periplasm), encoded by k141_189_101 or k141_375_48 or k141_532_488 or k141_56_71. Rhea 29443, 29444; MetaNetX MNXR95704.
- L-Alanine [periplasm] + Sodium [periplasm] => L-Alanine [cytosol] + Sodium [cytosol]. L-alanine transport in via sodium symport (periplasm), encoded by k141_551_37 or k141_76_65. Rhea 29283, 29284; MetaNetX MNXR95692.
- L-Arabinose [periplasm] + ATP [cytosol] + H2O [cytosol] => ADP [cytosol] + L-Arabinose [cytosol] + H+ [cytosol] + Phosphate [cytosol]. L-arabinose transport via ABC system (periplasm) (EC 3.6.3.17), encoded by (k141_113_3 and k141_113_4 and k141_113_5) or (k141_113_3 and k141_453_183 and k141_453_184). MetaNetX MNXR95935.
- L-Arabinose [cytosol] + H+ [periplasm] => L-Arabinose [periplasm] + H+ [cytosol]. L-arabinose transport via proton antiport (periplasm), encoded by k141_168_8 or k141_492_53. MetaNetX MNXR95937.
- L-Arabinose [periplasm] + H+ [periplasm] => L-Arabinose [cytosol] + H+ [cytosol]. L-arabinose transport via proton symport (periplasm), encoded by k141_91_162. MetaNetX MNXR95936.
- 1,5-Diaminopentane [cytosol] + H+ [periplasm] + L-Lysine [periplasm] => 1,5-Diaminopentane [periplasm] + H+ [cytosol] + L-Lysine [cytosol]. Lysine/Cadaverine antiporter (periplasm), encoded by k141_400_80. MetaNetX MNXR96445.
- H+ [periplasm] + L-Lysine [cytosol] => H+ [cytosol] + L-Lysine [periplasm]. L-lysine transport out via proton antiport (cytoplasm to periplasm), encoded by k141_354_22 or k141_478_185 or k141_91_103. MetaNetX MNXR101267.
- ATP [cytosol] + H2O [cytosol] + L-Lysine [periplasm] => ADP [cytosol] + H+ [cytosol] + L-Lysine [cytosol] + Phosphate [cytosol]. L-lysine transport via ABC system (periplasm) (EC 3.6.3.21), encoded by (k141_478_104 and k141_529_147) or (k141_529_147 and k141_529_148 and k141_529_149) or (k141_167_221 and k141_167_222 and k141_529_149 and k141_529_151) or (k141_167_222 and k141_167_223 and k141_529_147 and k141_529_151) or (k141_167_222 and k141_529_147 and k141_529_149 and k141_529_151) or (k141_434_103 and k141_478_155 and k141_529_147 and k141_529_148) or (k141_448_2 and k141_478_154 and k141_529_149 and k141_529_151) or (k141_529_147 and k141_529_148 and k141_529_149 and k141_529_151). Rhea 29887, 29888; MetaNetX MNXR101265.
- H+ [periplasm] + L-Lysine [periplasm] => H+ [cytosol] + L-Lysine [cytosol]. L-lysine transport in via proton symport (periplasm), encoded by k141_529_17. Rhea 28911, 28912; MetaNetX MNXR101266.
- Cadmium [cytosol] + H+ [periplasm] + Potassium [periplasm] => Cadmium [periplasm] + H+ [cytosol] + Potassium [cytosol]. Cadmium (Cd+2) transport out via proton antiport (periplasm), encoded by k141_225_154 or k141_6_30 or (k141_225_154 and k141_539_4) or (k141_279_143 and k141_504_92) or (k141_279_143 and k141_504_92 and k141_539_4). MetaNetX MNXR96498.
- Potassium [cytosol] + Ammonium [periplasm] => Potassium [periplasm] + Ammonium [cytosol]. Ammonium transport out via K+ antiport (periplasm), encoded by k141_450_98 or k141_532_262. MetaNetX MNXR101952.
- Co2+ [cytosol] + H+ [periplasm] + Potassium [periplasm] => Co2+ [periplasm] + H+ [cytosol] + Potassium [cytosol]. Cobalt transport out via proton antiporter (periplasm), encoded by k141_225_154 or k141_6_30 or (k141_225_154 and k141_539_4) or (k141_279_143 and k141_504_92) or (k141_279_143 and k141_504_92 and k141_539_4). MetaNetX MNXR96822.
- Fe2+ [cytosol] + H+ [periplasm] + Potassium [periplasm] => Fe2+ [periplasm] + H+ [cytosol] + Potassium [cytosol]. Iron(II) transport out via antiport (periplasm), encoded by k141_225_154 or (k141_225_154 and k141_539_4) or (k141_279_143 and k141_504_92) or (k141_279_143 and k141_504_92 and k141_539_4). MetaNetX MNXR99507.
- Fe2+ [periplasm] + GTP [cytosol] + H2O [cytosol] => Fe2+ [cytosol] + GDP [cytosol] + H+ [cytosol] + Phosphate [cytosol]. Iron (II) transport via ABC system (GTP) (periplasm), encoded by k141_31_167 or k141_549_150. MetaNetX MNXR99502.
- ATP [cytosol] + H2O [cytosol] + Potassium [periplasm] => ADP [cytosol] + H+ [periplasm] + Potassium [cytosol] + Phosphate [cytosol]. H+/K+ gastric/non-gastric P-ATPase and ABC ATPase (periplasm) (EC 3.6.3.10, 3.6.3.12), encoded by k141_532_482 and k141_532_483 and k141_6_65. Rhea 16777, 16778; MetaNetX MNXR100657.
- H+ [periplasm] + Potassium [periplasm] + Nickel [cytosol] => H+ [cytosol] + Potassium [cytosol] + Nickel [periplasm]. Nickel transport out via antiport (periplasm), encoded by k141_225_154 or k141_6_30 or (k141_225_154 and k141_539_4) or (k141_279_143 and k141_504_92) or (k141_279_143 and k141_504_92 and k141_539_4). MetaNetX MNXR101957.
- H+ [periplasm] + Potassium [periplasm] + Zinc [cytosol] => H+ [cytosol] + Potassium [cytosol] + Zinc [periplasm]. Zinc transport out via antiport (periplasm), encoded by k141_225_154 or k141_6_30 or (k141_225_154 and k141_539_4) or (k141_279_143 and k141_504_92) or (k141_279_143 and k141_504_92 and k141_539_4). MetaNetX MNXR105279.
- ATP [cytosol] + Choline [periplasm] + H2O [cytosol] => ADP [cytosol] + Choline [cytosol] + H+ [cytosol] + Phosphate [cytosol]. Choline transport via ABC system (periplasm), encoded by (k141_486_34 and k141_499_14) or (k141_413_30 and k141_413_31 and k141_413_32) or (k141_413_30 and k141_413_32 and k141_413_33) or (k141_434_126 and k141_434_127 and k141_434_128) or (k141_167_30 and k141_167_31 and k141_167_32 and k141_434_129) or (k141_434_126 and k141_434_127 and k141_434_128 and k141_434_129). Rhea 38715, 38716; MetaNetX MNXR96691.
- Choline [cytosol] + H+ [periplasm] => Choline [periplasm] + H+ [cytosol]. Choline transport via proton antiport (periplasm), encoded by k141_554_130.
- Choline [periplasm] + H+ [periplasm] => Choline [cytosol] + H+ [cytosol]. Choline transport via proton symport (periplasm), encoded by k141_554_150 or k141_84_15. Rhea 28843, 28844; MetaNetX MNXR96692.
- Choline [periplasm] + Sodium [periplasm] => Choline [cytosol] + Sodium [cytosol]. Choline  sodium cotransport, encoded by k141_279_62.
- ATP [cytosol] + D-Carnitine [periplasm] + H2O [cytosol] => ADP [cytosol] + D-Carnitine [cytosol] + H+ [cytosol] + Phosphate [cytosol]. D-carnitine transport via ABC system (periplasm), encoded by (k141_486_34 and k141_486_36 and k141_91_342) or (k141_486_34 and k141_91_341 and k141_91_342) or (k141_91_341 and k141_91_342 and k141_91_343). MetaNetX MNXR96902.
- D-Carnitine [cytosol] + L-Carnitine [periplasm] => D-Carnitine [periplasm] + L-Carnitine [cytosol]. L-carnitine/D-carnitine antiporter (periplasm), encoded by k141_84_15. MetaNetX MNXR96909.
- D-Carnitine [periplasm] + H+ [periplasm] => D-Carnitine [cytosol] + H+ [cytosol]. D-carnitine outward transport (H+ antiport), encoded by k141_122_3 or k141_400_75 or k141_551_40. MetaNetX MNXR96903.
- ATP [cytosol] + Chromate [periplasm] + H2O [cytosol] => ADP [cytosol] + Chromate [cytosol] + H+ [cytosol] + Phosphate [cytosol]. Chromate transport via ABC system (periplasm), encoded by (k141_214_40 and k141_222_27 and k141_222_28 and k141_222_29) or (k141_214_40 and k141_222_28 and k141_326_27 and k141_326_29). MetaNetX MNXR96912.
- Chromate [cytosol] + H+ [periplasm] => Chromate [periplasm] + H+ [cytosol]. Chromate transport out via proton antiport (cytoplasm to periplasm), encoded by k141_13_434 and k141_549_10. MetaNetX MNXR96913.
- ATP [cytosol] + L-Cysteine [cytosol] + H2O [cytosol] => ADP [cytosol] + L-Cysteine [periplasm] + H+ [cytosol] + Phosphate [cytosol]. L-cysteine export via ABC system (cytoplasm to periplasm) (EC 3.6.3.21), encoded by k141_467_125 and k141_467_126. Rhea 29783, 29784; MetaNetX MNXR97026.
- ATP [cytosol] + L-Cysteine [periplasm] + H2O [cytosol] => ADP [cytosol] + L-Cysteine [cytosol] + H+ [cytosol] + Phosphate [cytosol]. L-cysteine uptake via ABC system (periplasm) (EC 3.6.3.21), encoded by (k141_453_156 and k141_453_158 and k141_478_105) or (k141_453_156 and k141_453_159 and k141_478_104). Rhea 29783, 29784; MetaNetX MNXR97025.
- L-Cysteine [cytosol] => L-Cysteine [periplasm]. L-cysteine export via facilitated transport, encoded by k141_168_13 or k141_38_30 or k141_492_58. Rhea 29655, 29656; MetaNetX MNXR97029.
- D Arabinose [periplasm] + ATP [cytosol] + H2O [cytosol] => ADP [cytosol] + D Arabinose [cytosol] + H+ [cytosol] + Phosphate [cytosol]. D-arabinose transport via ABC system (periplasm), encoded by k141_113_3 and k141_453_183 and k141_453_184. MetaNetX MNXR95934.
- D Arabinose [cytosol] + H+ [periplasm] => D Arabinose [periplasm] + H+ [cytosol]. D-arabinose transport via proton antiport (periplasm), encoded by k141_168_8. MetaNetX MNXR97149.
- D Arabinose [periplasm] + H+ [periplasm] => D Arabinose [cytosol] + H+ [cytosol]. D-arabinose transport via proton symport (periplasm), encoded by k141_91_162. MetaNetX MNXR97148.
- Formate [periplasm] + H+ [periplasm] => Formate [cytosol] + H+ [cytosol]. Formate transport via proton symport (uptake only, periplasm), encoded by k141_467_141 or k141_529_179 or k141_85_7. MetaNetX MNXR99621.
- Formate [cytosol] => Formate [periplasm]. Formate transport via diffusion (cytoplasm to periplasm), encoded by k141_467_141 or k141_85_7. Rhea 29679, 29680; MetaNetX MNXR99620.
- Formate [cytosol] + Oxalate [periplasm] <=> Formate [periplasm] + Oxalate [cytosol]. Oxalate:Formate antiporter (periplasm), encoded by k141_31_50. MetaNetX MNXR102242.
- ATP [cytosol] + Glycine betaine [periplasm] + H2O [cytosol] => ADP [cytosol] + Glycine betaine [cytosol] + H+ [cytosol] + Phosphate [cytosol]. Glycine betaine transport via ABC system (periplasm), encoded by (k141_167_30 and k141_167_31) or (k141_486_34 and k141_499_14) or (k141_413_30 and k141_413_31 and k141_413_32) or (k141_413_30 and k141_413_32 and k141_413_33) or (k141_434_126 and k141_434_127 and k141_434_128) or (k141_486_34 and k141_499_14 and k141_499_15) or (k141_486_34 and k141_91_341 and k141_91_342) or (k141_167_30 and k141_167_31 and k141_167_32 and k141_434_129) or (k141_434_126 and k141_434_127 and k141_434_128 and k141_434_129). Rhea 32783, 32784; MetaNetX MNXR100314.
- Glycine betaine [cytosol] + H+ [periplasm] => Glycine betaine [periplasm] + H+ [cytosol]. Glycine betaine transport via proton antiport (periplasm), encoded by k141_554_130.
- Glycine betaine [periplasm] + H+ [periplasm] => Glycine betaine [cytosol] + H+ [cytosol]. Glycine betaine transport via proton symport (periplasm), encoded by k141_400_75 or k141_554_150 or k141_84_15. MetaNetX MNXR100315.
- Glycine betaine [periplasm] + Sodium [periplasm] => Glycine betaine [cytosol] + Sodium [cytosol]. Betaine transport  sodium symport, encoded by k141_279_62.
- Glycine [periplasm] + H+ [periplasm] => Glycine [cytosol] + H+ [cytosol]. Glycine transport in via proton symport (periplasm), encoded by k141_189_101 or k141_375_48 or k141_554_150 or k141_56_71 or k141_84_15. Rhea 28899, 28900; MetaNetX MNXR100368.
- Glycine [cytosol] <=> Glycine [periplasm]. Glycine transport via facillitated diffusion, encoded by k141_541_38.
- Glycine [periplasm] + Sodium [periplasm] => Glycine [cytosol] + Sodium [cytosol]. Glycine transport in via sodium symport (periplasm), encoded by k141_551_37 or k141_76_65. MetaNetX MNXR100351.
- Guanosine [periplasm] + H+ [periplasm] => Guanosine [cytosol] + H+ [cytosol]. Guanosine transport in via proton symport (periplasm), encoded by k141_91_68. MetaNetX MNXR100434.
- Guanosine [cytosol] + H+ [periplasm] => Guanosine [periplasm] + H+ [cytosol]. Guanosine transport out via proton antiport (periplasm), encoded by k141_206_7.
- ATP [cytosol] + Reduced glutathione [cytosol] + H2O [cytosol] => ADP [cytosol] + Reduced glutathione [periplasm] + H+ [cytosol] + Phosphate [cytosol]. Glutathione export via ABC system (cytoplasm to periplasm), encoded by k141_532_260 or (k141_467_125 and k141_467_126). Rhea 29787, 29788; MetaNetX MNXR100447.
- ATP [cytosol] + Reduced glutathione [periplasm] + H2O [cytosol] => ADP [cytosol] + Reduced glutathione [cytosol] + H+ [cytosol] + Phosphate [cytosol]. Reduced glutathione via ABC system (periplasm), encoded by (k141_467_87 and k141_467_88 and k141_467_89 and k141_467_90) or (k141_467_87 and k141_467_89 and k141_483_54 and k141_483_56). Rhea 29787, 29788; MetaNetX MNXR100448.
- ATP [cytosol] + H2O [cytosol] + L-Isoleucine [periplasm] => ADP [cytosol] + H+ [cytosol] + L-Isoleucine [cytosol] + Phosphate [cytosol]. L-isoleucine transport via ABC system (periplasm), encoded by (k141_31_120 and k141_31_121 and k141_45_46 and k141_478_116) or (k141_448_2 and k141_448_3 and k141_448_4 and k141_448_5) or (k141_31_115 and k141_31_118 and k141_31_119 and k141_31_120 and k141_31_121) or (k141_31_115 and k141_31_119 and k141_31_120 and k141_31_121 and k141_45_49) or (k141_31_117 and k141_31_118 and k141_31_120 and k141_45_50 and k141_45_52) or (k141_31_118 and k141_31_120 and k141_45_48 and k141_45_50 and k141_45_52) or (k141_31_119 and k141_31_120 and k141_31_121 and k141_45_46 and k141_45_49) or (k141_478_114 and k141_478_115 and k141_478_116 and k141_478_117 and k141_478_118). Rhea 29819, 29820; MetaNetX MNXR100821.
- H+ [periplasm] + L-Isoleucine [cytosol] => H+ [cytosol] + L-Isoleucine [periplasm]. L-isoleucine transport out via proton antiport (periplasm), encoded by k141_189_162.
- H+ [periplasm] + L-Isoleucine [periplasm] => H+ [cytosol] + L-Isoleucine [cytosol]. L-isoleucine reversible transport via proton symport (periplasm), encoded by k141_154_81 or k141_532_202. MetaNetX MNXR100822.
- H+ [periplasm] + Inosine [periplasm] => H+ [cytosol] + Inosine [cytosol]. Inosine transport in via proton symport (periplasm), encoded by k141_326_47 or k141_44_28 or k141_91_68. Rhea 29963, 29964; MetaNetX MNXR100850.
- H+ [periplasm] + Inosine [cytosol] => H+ [cytosol] + Inosine [periplasm]. Inosine transport out via proton antiport (perisplasm), encoded by k141_206_7.
- H+ [periplasm] + Lactose [cytosol] => H+ [cytosol] + Lactose [periplasm]. Lactose transport via proton aniport (periplasm), encoded by k141_167_63 or k141_168_8 or k141_492_53 or k141_529_32 or k141_84_49 or k141_90_33. Rhea 28863, 28864; MetaNetX MNXR101026.
- H+ [periplasm] + Lactose [periplasm] => H+ [cytosol] + Lactose [cytosol]. Lactose transport via proton symport (periplasm), encoded by k141_532_141. Rhea 28867, 28868; MetaNetX MNXR101025.
- ATP [cytosol] + H2O [cytosol] + L-Leucine [periplasm] => ADP [cytosol] + H+ [cytosol] + L-Leucine [cytosol] + Phosphate [cytosol]. L-leucine transport via ABC system (periplasm), encoded by (k141_31_118 and k141_31_120 and k141_45_50 and k141_45_52) or (k141_31_120 and k141_31_121 and k141_45_46 and k141_478_116) or (k141_31_120 and k141_45_50 and k141_45_52 and k141_478_117) or (k141_448_2 and k141_448_3 and k141_448_4 and k141_448_5) or (k141_31_115 and k141_31_118 and k141_31_119 and k141_31_120 and k141_31_121) or (k141_31_115 and k141_31_119 and k141_31_120 and k141_31_121 and k141_45_49) or (k141_31_117 and k141_31_118 and k141_31_119 and k141_31_120 and k141_31_121) or (k141_31_117 and k141_31_118 and k141_31_120 and k141_45_50 and k141_45_52) or (k141_31_118 and k141_31_119 and k141_31_120 and k141_31_121 and k141_45_48) or (k141_31_118 and k141_31_120 and k141_45_48 and k141_45_50 and k141_45_52) or (k141_31_119 and k141_31_120 and k141_31_121 and k141_45_46 and k141_45_49) or (k141_31_119 and k141_31_120 and k141_31_121 and k141_45_48 and k141_45_49) or (k141_478_114 and k141_478_115 and k141_478_116 and k141_478_117 and k141_478_118). Rhea 29807, 29808; MetaNetX MNXR101054.
- H+ [periplasm] + L-Leucine [cytosol] => H+ [cytosol] + L-Leucine [periplasm]. L-leucine transport out via proton antiport (periplasm), encoded by k141_189_162 or k141_49_107.
- H+ [periplasm] + L-Leucine [periplasm] => H+ [cytosol] + L-Leucine [cytosol]. L-leucine reversible transport via proton symport (periplasm), encoded by k141_154_81 or k141_532_202. MetaNetX MNXR101055.
- H+ [periplasm] + Melibiose [periplasm] => H+ [cytosol] + Melibiose [cytosol]. Melibiose transport in via symport (periplasm), encoded by k141_281_70 or k141_400_85 or k141_532_141. MetaNetX MNXR138587.
- H+ [periplasm] + Melibiose [cytosol] => H+ [cytosol] + Melibiose [periplasm]. Melibiose transport in via antiport (periplasm), encoded by k141_168_8 or k141_492_53. MetaNetX MNXR138588.
- ATP [cytosol] + H2O [cytosol] + L-Methionine [periplasm] => ADP [cytosol] + H+ [cytosol] + L-Methionine [cytosol] + Phosphate [cytosol]. L-methionine transport via ABC system (periplasm), encoded by (k141_245_97 and k141_245_98) or (k141_120_2 and k141_120_3 and k141_245_96) or (k141_120_3 and k141_245_96 and k141_245_98) or (k141_234_9 and k141_245_96 and k141_532_321) or (k141_234_9 and k141_9_18 and k141_9_20) or (k141_245_96 and k141_245_97 and k141_245_98) or (k141_448_2 and k141_448_3 and k141_448_4 and k141_448_5). Rhea 29779, 29780; MetaNetX MNXR101489.
- H+ [periplasm] + L-Methionine [cytosol] => H+ [cytosol] + L-Methionine [periplasm]. L-methionine tranport out via proton antiport (periplasm), encoded by k141_189_162 or k141_49_107.
- Manganese [cytosol] => Manganese [periplasm]. Manganese transport in via permease (no H+), encoded by k141_453_325.
- H+ [periplasm] + Manganese [periplasm] => H+ [cytosol] + Manganese [cytosol]. Manganese (Mn+2) transport in via proton symport (periplasm), encoded by k141_44_27 or (k141_554_155 and k141_91_284 and k141_91_285). Rhea 29007, 29008; MetaNetX MNXR101681.
- ATP [cytosol] + H2O [cytosol] + Protoheme [periplasm] => ADP [cytosol] + H+ [cytosol] + Protoheme [cytosol] + Phosphate [cytosol]. Protoheme transport via ABC system  periplasm to cytosol, encoded by k141_290_10 and k141_532_300 and k141_532_305.
- ATP [cytosol] + H2O [cytosol] + Protoheme [cytosol] => ADP [cytosol] + H+ [cytosol] + Protoheme [periplasm] + Phosphate [cytosol]. Protoheme transport via ABC system (periplasm) (EC 3.6.3.41), encoded by (k141_529_62 and k141_529_63 and k141_529_64) or (k141_529_60 and k141_529_61 and k141_529_62 and k141_529_63 and k141_529_64). Rhea 19261, 19262; MetaNetX MNXR102624.
- H+ [periplasm] + L-Phenylalanine [periplasm] => H+ [cytosol] + L-Phenylalanine [cytosol]. L-phenylalanine reversible transport via proton symport (periplasm), encoded by k141_31_102 or k141_35_16 or k141_532_370 or k141_554_85 or k141_84_92. Rhea 28923, 28924; MetaNetX MNXR102635.
- L-Phenylalanine [cytosol] => L-Phenylalanine [periplasm]. L-phenylalanine transport out (periplasm), encoded by k141_35_16.
- H+ [periplasm] + L-Serine [periplasm] => H+ [cytosol] + L-Serine [cytosol]. L-serine reversible transport via proton symport (periplasm), encoded by k141_194_61 or k141_486_139 or k141_91_210. Rhea 28887, 28888; MetaNetX MNXR104352.
- L-Serine [cytosol] => L-Serine [periplasm]. L-serine export via facilitated transport, encoded by k141_168_13.
- Sodium [periplasm] + L-Serine [periplasm] => Sodium [cytosol] + L-Serine [cytosol]. L-serine via sodium symport (periplasm), encoded by k141_194_37 or k141_213_5. Rhea 29575, 29576; MetaNetX MNXR104346.
- ATP [cytosol] + H2O [cytosol] + Spermidine [periplasm] => ADP [cytosol] + H+ [cytosol] + Phosphate [cytosol] + Spermidine [cytosol]. Spermidine transport via ABC system (periplasm) (EC 3.6.3.31), encoded by (k141_35_62 and k141_35_63) or (k141_467_116 and k141_49_63) or (k141_35_60 and k141_35_62 and k141_35_63) or (k141_35_60 and k141_35_61 and k141_35_62 and k141_35_63) or (k141_49_60 and k141_49_61 and k141_49_62 and k141_49_63) or (k141_49_60 and k141_49_61 and k141_49_63 and k141_71_100). Rhea 29999, 30000; MetaNetX MNXR104494.
- H+ [periplasm] + Spermidine [cytosol] => H+ [cytosol] + Spermidine [periplasm]. Spermidine transport out via proton antiport (periplasm), encoded by k141_168_54 and k141_413_21. Rhea 28735, 28736; MetaNetX MNXR104497.
- ATP [cytosol] + H2O [cytosol] + L-Threonine [periplasm] => ADP [cytosol] + H+ [cytosol] + Phosphate [cytosol] + L-Threonine [cytosol]. L-threonine transport via ABC system (periplasm), encoded by (k141_31_115 and k141_31_118 and k141_31_119 and k141_31_120 and k141_31_121) or (k141_31_115 and k141_31_119 and k141_31_120 and k141_31_121 and k141_45_49) or (k141_31_117 and k141_31_118 and k141_31_120 and k141_45_50 and k141_45_52) or (k141_31_118 and k141_31_120 and k141_45_48 and k141_45_50 and k141_45_52) or (k141_31_119 and k141_31_120 and k141_31_121 and k141_45_46 and k141_45_49). MetaNetX MNXR104849.
- H+ [periplasm] + L-Threonine [cytosol] => H+ [cytosol] + L-Threonine [periplasm]. L-threonine efflux transport via proton antiport (periplasm), encoded by k141_103_13 or k141_375_30 or k141_467_69. Rhea 28995, 28996; MetaNetX MNXR104851.
- H+ [periplasm] + L-Threonine [periplasm] => H+ [cytosol] + L-Threonine [cytosol]. L-threonine reversible transport via proton symport (periplasm), encoded by k141_194_61. Rhea 28883, 28884; MetaNetX MNXR104850.
- Sodium [periplasm] + L-Threonine [periplasm] => Sodium [cytosol] + L-Threonine [cytosol]. L-threonine  via sodium symport (periplasm), encoded by k141_194_37 or k141_213_5. MetaNetX MNXR104842.
- H+ [periplasm] + L-Tryptophan [periplasm] => H+ [cytosol] + L-Tryptophan [cytosol]. L-tryptophan reversible transport via proton symport (periplasm), encoded by k141_194_100 or k141_213_61 or k141_31_102 or k141_35_16 or k141_84_92. Rhea 28879, 28880; MetaNetX MNXR104950.
- L-Tryptophan [cytosol] => L-Tryptophan [periplasm]. L-tryptophan transport out (periplasm), encoded by k141_35_16.
- H+ [periplasm] + L-Tyrosine [periplasm] => H+ [cytosol] + L-Tyrosine [cytosol]. L-tyrosine reversible transport via proton symport (periplasm), encoded by k141_31_102 or k141_35_16 or k141_453_173 or k141_532_370 or k141_554_85 or k141_84_92. Rhea 28875, 28876; MetaNetX MNXR105003.
- L-Tyrosine [cytosol] => L-Tyrosine [periplasm]. L-tyrosine transport out (periplasm), encoded by k141_35_16.
- ATP [cytosol] + H2O [cytosol] + L-Valine [periplasm] => ADP [cytosol] + H+ [cytosol] + Phosphate [cytosol] + L-Valine [cytosol]. L-valine transport via ABC system (periplasm), encoded by (k141_31_120 and k141_31_121 and k141_45_46 and k141_478_116) or (k141_448_2 and k141_448_3 and k141_448_4 and k141_448_5) or (k141_31_115 and k141_31_118 and k141_31_119 and k141_31_120 and k141_31_121) or (k141_31_115 and k141_31_119 and k141_31_120 and k141_31_121 and k141_45_49) or (k141_31_117 and k141_31_118 and k141_31_120 and k141_45_50 and k141_45_52) or (k141_31_118 and k141_31_120 and k141_45_48 and k141_45_50 and k141_45_52) or (k141_31_119 and k141_31_120 and k141_31_121 and k141_45_46 and k141_45_49) or (k141_478_114 and k141_478_115 and k141_478_116 and k141_478_117 and k141_478_118). Rhea 29803, 29804; MetaNetX MNXR105187.
- H+ [periplasm] + L-Valine [cytosol] => H+ [cytosol] + L-Valine [periplasm]. L-valine transport out via proton antiport (periplasm), encoded by k141_189_162 or (k141_91_338 and k141_91_339).
- H+ [periplasm] + L-Valine [periplasm] => H+ [cytosol] + L-Valine [cytosol]. L-valine reversible transport via proton symport (periplasm), encoded by k141_154_81 or k141_532_202 or (k141_91_338 and k141_91_339). MetaNetX MNXR105188.

Subsystem: Transport, Inner Membrane